Pseudomonas aeruginosa UCBPP-PA14 (sidrho/Capstone-modeling): Lysine degradation
Organism: Pseudomonas aeruginosa UCBPP-PA14
5 reactions and 1 gene.

1. Lysine decarboxylase, EC 4.1.1.18
   L-Lysine + H+ => CO2 + Cadaverine  (cytosol)
   Genes: adi
   Rhea 22352, 22353; KEGG R00462; MetaNetX MNXR3346

2. Diamine oxidase
   O2 + Cadaverine => NH3 + H2O2 + Piperideine  (cytosol)
   Note: *ASB 03/27/14 - tentative subsystem assignment

3. delta-aminovalerate aminotransferase, EC 2.6.1.48
   2-Oxoglutarate + delta-aminovalerate <=> L-Glutamate + 2 H+ + 5-Oxopentanoate  (cytosol)

4. glutarate-semialdehyde:NAD+ oxidoreductase, EC 1.2.1.20
   H2O + NAD + 5-Oxopentanoate => NADH + 2 H+ + Glutarate  (cytosol)
   Rhea 12064, 12065; KEGG R02401; MetaNetX MNXR4009

5. Glutaryl-CoA synthetase, EC 6.2.1.6
   ATP + CoA + Glutarate <=> ADP + Phosphate + Glutaryl-CoA  (cytosol)
   Rhea 14169, 14170; KEGG R02402; MetaNetX MNXR2669